One subsystem of AGORA2 Neisseria meningitidis 2842STDY5881431, a genome-scale metabolic model of Neisseria meningitidis 2842STDY5881431, version 2.01: 3 reactions and 5 genes.
Reactions are grouped by the subsystem they have in other AGORA2 strains.

- 5-amino-1-(5-phospho-D-ribosyl)imidazole-4-carboxylate + H+ → 5-amino-1-(5-phospho-D-ribosyl)imidazole + CO2 in the cytoplasm. 5aizc decarboxylase (EC 4.1.1.21), encoded by (A1S89_RS06065 and A1S89_RS09040) or A1S89_RS06065 or A1S89_RS09040.
- H2O + IMP → Inosine + phosphate in the cytoplasm. 5-Nucleotidase (IMP) (EC 3.1.3.5, 3.1.3.99), encoded by A1S89_RS10325.
- 5-Phospho-alpha-D-ribose 1-diphosphate + Xanthine → Diphosphate + Xanthosine 5-phosphate in the cytoplasm. xanthine phosphoribosyltransferase (EC 2.4.2.22, 2.4.2.8), encoded by A1S89_RS03870 or A1S89_RS04220.

Subsystem: Purine catabolism